# Caprolactam degradation - Klebsiella pneumoniae subsp. pneumoniae MGH 78578 (serotype K52)
KEGG pathway kpn00930
Organism: Klebsiella pneumoniae subsp. pneumoniae MGH 78578 (serotype K52) (Prokaryotes > Bacteria > Enterobacteria > Klebsiella)
Derived from the reference map by orthology, which does not show that the pathway is active here.
Class: Metabolism > Xenobiotics biodegradation and metabolism

## Reactions
epsilon-Caprolactone => 6-Hydroxyhexanoic acid. epsilon-Caprolactone + H2O <=> 6-Hydroxyhexanoic acid (R03751, EC 3.1.1.17). Catalysed by gluconolactonase: putative outer membrane protein (KPN_03982).
5-Carboxy-2-pentenoyl-CoA => (3S)-3-Hydroxyadipyl-CoA. 5-Carboxy-2-pentenoyl-CoA + H2O <=> (3S)-3-Hydroxyadipyl-CoA (R06942, EC 4.2.1.17). Catalysed by enoyl-CoA hydratase: paaF (KPN_01474); 3-hydroxyacyl-CoA dehydrogenase / enoyl-CoA hydratase / 3-hydroxybutyryl-CoA epimerase: yfcX (KPN_02723); 3-hydroxyacyl-CoA dehydrogenase / enoyl-CoA hydratase / 3-hydroxybutyryl-CoA epimerase / enoyl-CoA isomerase: fadB (KPN_04340).
(3S)-3-Hydroxyadipyl-CoA => 3-Oxoadipyl-CoA. (3S)-3-Hydroxyadipyl-CoA + NAD+ <=> 3-Oxoadipyl-CoA + NADH + H+ (R06941, EC 1.1.1.35). Catalysed by 3-hydroxyacyl-CoA dehydrogenase / enoyl-CoA hydratase / 3-hydroxybutyryl-CoA epimerase: yfcX; 3-hydroxyacyl-CoA dehydrogenase / enoyl-CoA hydratase / 3-hydroxybutyryl-CoA epimerase / enoyl-CoA isomerase: fadB.
